Organism: Homo sapiens
Category: Metabolite Pathway / Metabolic

## Steps
1. NADH + Dihydroxyacetone phosphate + Hydrogen Ion => NAD + Glycerol 3-phosphate; catalyst: Glycerol-3-phosphate dehydrogenase [NAD(+)], cytoplasmic (GPD1)
2. Oleoyl-CoA + Glycerol 3-phosphate => Coenzyme A + LPA(18:1(9Z)/0:0); catalyst: Glycerol-3-phosphate acyltransferase 1, mitochondrial (GPAM)
3. LPA(18:1(9Z)/0:0) + alpha-Linolenoyl-CoA => Coenzyme A + PA(18:1(9Z)/18:3(9Z,12Z,15Z)); catalyst: 1-acyl-sn-glycerol-3-phosphate acyltransferase alpha (AGPAT1)
4. Water + PA(18:1(9Z)/18:3(9Z,12Z,15Z)) => DG(18:1(9Z)/18:3(9Z,12Z,15Z)/0:0) + Phosphate; catalyst: Phosphatidate phosphatase LPIN1 (LPIN1)
5. DG(18:1(9Z)/18:3(9Z,12Z,15Z)/0:0) + Docosadienoyl-CoA => Coenzyme A + TG(18:1(9Z)/18:3(9Z,12Z,15Z)/22:2(13Z,16Z)); catalyst: Diacylglycerol O-acyltransferase 1 (DGAT1)

## Linked pathways
Glycolysis via Dihydroxyacetone phosphate

## Proteins
Glycerol-3-phosphate acyltransferase 1, mitochondrial (GPAM, Q9HCL2); Glycerol-3-phosphate dehydrogenase [NAD(+)], cytoplasmic (GPD1, P21695); 1-acyl-sn-glycerol-3-phosphate acyltransferase alpha (AGPAT1, Q99943); Diacylglycerol O-acyltransferase 1 (DGAT1, O75907); Phosphatidate phosphatase LPIN1 (LPIN1, Q14693)

## Metabolites
Coenzyme A; DG(18:1(9Z)/18:3(9Z,12Z,15Z)/0:0); Dihydroxyacetone phosphate; Docosadienoyl-CoA; Glycerol 3-phosphate; Hydrogen Ion; LPA(18:1(9Z)/0:0); NAD; NADH; Oleoyl-CoA; PA(18:1(9Z)/18:3(9Z,12Z,15Z)); Phosphate; TG(18:1(9Z)/18:3(9Z,12Z,15Z)/22:2(13Z,16Z)); Water; alpha-Linolenoyl-CoA

## Summary
A triglyceride (TG, triacylglycerol, TAG, or triacylglyceride) is an ester derived from glycerol and three fatty acids. Triglycerides are the main constituents of body fat in humans and other animals, as well as vegetable fat. They are also present in the blood to enable the bidirectional transference of adipose fat and blood glucose from the liver, and are a major component of human skin oils. (Wikipedia) De novo biosynthesis of triglycerides is also known as the phosphatidic acid pathway, and it is mainly associated with the liver and adipose tissue. All membrane-localized enzymes are coloured dark green in the image. First, dihydroxyacetone phosphate (or glycerone phosphate) from glycolysis is used by the cytosolic enzyme glycerol-3-phosphate dehydrogenase [NAD(+)] to synthesize sn-glycerol 3-phosphate. Second, the mitochondrial outer membrane enzyme glycerol-3-phosphate acyltransferase esterifies an acyl-group to the sn-1 position of sn-glycerol 3-phosphate to form 1-acyl-sn-glycerol 3-phosphate (lysophosphatidic acid or LPA). The next three steps are localized to the endoplasmic reticulum membrane. The enzyme 1-acyl-sn-glycerol-3-phosphate acyltransferase converts LPA into phosphatidic acid (1,2-diacyl-sn-glycerol 3-phosphate) by esterifying an acyl-group to the sn-2 position of the glycerol backbone. Next, magnesium-dependent phosphatidate phosphatase catalyzes the conversion of phosphatidic acid into diacylglycerol. Last, the enzyme diacylglycerol O-acyltransferase synthesizes triacylglycerol from diacylglycerol and a fatty acyl-CoA.

## References
PMID 18238778, PMID 21873652, PMID 16214399, PMID 8944226, PMID 24549054, PMID 7772607, PMID 14702039, PMID 17974005

Pathway: De Novo Triacylglycerol Biosynthesis TG(18:1(9Z)/18:3(9Z,12Z,15Z)/22:2(13Z,16Z)) (SMP0022472, PW023347)